SRR9220801.asm1 (Gibbons-Lab/2021_microbiome_course_data), a genome-scale metabolic model of an organism or community that the file does not name: subsystems with one or two reactions
The model file names no subsystems; reactions are grouped by the subsystem or pathway that their identifiers have in BiGG, VMH, KEGG or MetaCyc, so a group may be only a fragment of its pathway.

Alternate Carbon
1. 1,3-propanediol dehydrogenase
   H+ + L-Lactaldehyde + NADPH <-> 1,3-Propanediol + NADP+  (cytosol)
   Genes: k141_123_23

Pantothenate and CoA biosynthesis
1. 2-dehydropantoate formaldehyde-lyase (3-methyl-2-oxobutanoate-forming), EC 2.1.2.11, 4.1.2.12
   2-Dehydropantoate <-> 3-Methyl-2-oxobutanoate + Formaldehyde  (cytosol)
   Genes: k141_302_2
2. Pantoate---beta-alanine ligase, EC 6.3.2.1
   Beta-Alanine + ATP + (R)-Pantoate -> AMP + H+ + (R)-Pantothenate + Diphosphate  (cytosol)
   Genes: k141_302_3

Ubiquinone and other terpenoid-quinone biosynthesis
1. 2 succinyl 6 hydroxy 2 4 cyclohexadiene 1 carboxylate synthase, EC 2.2.1.9, 2.5.1.64, 4.1.1.71, 4.1.3.-, 4.2.99.20
   2-Oxoglutarate + H+ + Isochorismate <-> 2-Succinyl-6-hydroxy-2,4-cyclohexadiene-1-carboxylate + CO2 + Pyruvate  (cytosol)
   Genes: k141_115_80
2. R05611
   All-trans-Heptaprenyl diphosphate + Isopentenyl diphosphate -> All-trans-Octaprenyl diphosphate + Diphosphate  (cytosol)
   Genes: k141_44_36

Alanine, aspartate and glutamate metabolism
1. 3-Aminopropanoate 2-oxoglutarate aminotransferase
   2-Oxoglutarate + Beta-Alanine <-> L-Glutamate + Malonate semialdehyde  (cytosol)
   Genes: k141_48_43 or k141_67_5

Aromatic Compounds Degradation, B Ketoadipate pathway
1. 3-oxoadipate CoA-transferase, EC 2.8.3.6
   3-Oxoadipate + Succinyl-CoA -> 3-Oxoadipyl-CoA + Succinate  (cytosol)
   Genes: k141_115_31 and k141_115_32

Benzoate degradation
1. 3-oxoadipyl-CoA thiolase, EC 2.3.1.16, 2.3.1.174
   CoA + 3-Oxoadipyl-CoA -> Acetyl-CoA + Succinyl-CoA  (cytosol)
   Genes: k141_316_29 or k141_98_90

Urea cycle and metabolism of amino groups
1. 4-Aminobutyraldehyde:NAD+ oxidoreductase, EC 1.2.1.3
   4-Aminobutanal + H2O + NADP+ <-> 4-Aminobutanoate + 2 H+ + NADPH  (cytosol)
   Genes: k141_264_13

Cofactor and Prosthetic Group Biosynthesis, Thiamine Metabolism
1. 4 hydroxy benzyl alcohol dehydrogenase
   4-Hydroxy-benzyl alcohol + NAD+ <-> 4-Hydroxybenzaldehyde + H+ + NADH  (cytosol)

PHB byosynthesis
1. Acetoacetyl CoA reductase, EC 1.1.1.36
   Acetoacetyl-CoA + H+ + NADPH <-> (R)-3-Hydroxybutyryl-CoA + NADP+  (cytosol)
   Genes: k141_246_4

Aminosugars metabolism
1. Phosphoacetylglucosamine mutase, EC 5.4.2.3
   N-Acetyl-D-glucosamine 6-phosphate <-> N-Acetyl-D-glucosamine 1-phosphate  (cytosol)
   Genes: k141_44_47

Amino acid metabolism: Valine, Leucine and Isoleucine biosynthesis
1. Acetolactate synthase (step 2)
   2-(alpha-Hydroxyethyl)thiamine diphosphate + Pyruvate -> (S)-2-Acetolactate + Thiamine diphosphate  (cytosol)
   Genes: k141_184_33 or k141_184_34 or k141_302_23

Alternate Carbon, Butanediol Metabolism
1. Acetoin dehydrogenase
   R Acetoin + CoA + NAD+ -> Acetaldehyde + Acetyl-CoA + H+ + NADH  (cytosol)
   Genes: k141_226_22 or k141_302_21

Vitamins & Cofactor Biosynthesis
1. MNXR85327, EC 3.5.1.90
   Adenosyl cobinamide + H2O <-> Adenosyl-cobyric acid + 1-Aminopropan-2-ol  (cytosol)

Thiamine metabolism
1. 4 amino 5 hydroxymethyl 2 methylpyrimidine synthetase
   5-amino-1-(5-phospho-D-ribosyl)imidazole + 2 H+ -> 4-Amino-5-hydroxymethyl-2-methylpyrimidine + Glycolaldehyde + Phosphate  (cytosol)
   Genes: k141_147_15
2. Thiazole synthesis from xylulose
   L-Cysteine + 1-deoxy-D-xylulose + Oxidized ferredoxin + L-Tyrosine -> 4-Hydroxy-benzyl alcohol + 4-Methyl-5-(2-hydroxyethyl)-thiazole + CO2 + Reduced ferredoxin + H2O + 2 H+ + Ammonium + Pyruvate  (cytosol)
   Genes: k141_147_11

Coenzymes and prosthetic groups
1. 4 amino 5 hydroxymethyl 2 methylpyrimidine synthetase
   5-amino-1-(5-phospho-D-ribosyl)imidazole + H2O -> 4-Amino-5-hydroxymethyl-2-methylpyrimidine + Glycolaldehyde + 0.5 O2 + Phosphate  (cytosol)
   Genes: k141_147_15
2. Biotin synthase, EC 2.8.1.6
   Dethiobiotin + 2 Sulfur -> Biotin + Hydrogen sulfide  (cytosol)
   Genes: k141_125_106

IMP Biosynthesis
1. Phosphoribosylaminoimidazole carboxylase, EC 4.1.1.21
   5-amino-1-(5-phospho-D-ribosyl)imidazole + CO2 <-> 5-amino-1-(5-phospho-D-ribosyl)imidazole-4-carboxylate + H+  (cytosol)
   Genes: k141_77_10 or (k141_77_10 and k141_77_11)

Stickland Reaction
1. Branched-chain-amino-acid transaminase
   (S)-3-Methyl-2-oxopentanoate + L-Glutamate <-> 2-Oxoglutarate + L-Isoleucine  (cytosol)
   Genes: k141_98_6
2. D-alanine transaminase, EC 2.6.1.21
   2-Oxoglutarate + D-Alanine <-> D-Glutamate + Pyruvate  (cytosol)
   Genes: k141_76_66 or k141_98_6

Ubiquinone Biosynthesis
1. S-adenosylmethione:2-demthylmenaquinone methyltransferase (menaquinone 8)
   2-Demethylmenaquinone 8 + S-Adenosyl-L-methionine + H+ -> S-Adenosyl-L-homocysteine + Menaquinol 8  (cytosol)
   Genes: k141_98_80

beta-Alanine metabolism
1. Nalpha-(beta-alanyl)-L-histidine hydrolase IR
   L-Carnosine + H2O -> Beta-Alanine + L-Histidine  (cytosol)
   Genes: k141_299_24
2. B alanine pyruvate aminotransferase, EC 2.6.1.18
   Beta-Alanine + Pyruvate <-> L-Alanine + Malonate semialdehyde  (cytosol)
   Genes: k141_125_107

Cofactor and Prosthetic Group Biosynthesis, Pantothenate and CoA Biosynthesis
1. ATP:pantetheine-4'-phosphate adenylyltransferase, EC 2.7.7.3
   ATP + H+ + Pantetheine 4'-phosphate -> Dephospho-CoA + Diphosphate  (cytosol)
   Genes: k141_319_30

Urea cycle/amino group metabolism
1. Arginase, EC 3.5.3.1
   L-Arginine + H2O -> Ornithine + Urea  (cytosol)
   Genes: k141_25_12

ARG transport
1. Arginine/ornithine antiporter
   L-Arginine [extracellular space] + Ornithine [cytosol] <-> L-Arginine [cytosol] + Ornithine [extracellular space]
   Genes: k141_122_7

Alternate Carbon and Nitrogen source, Ectoine Metabolism
1. DABA aminotransferase
   L-2,4-Diaminobutanoate + 2-Oxoglutarate + H+ <-> L-Aspartate 4-semialdehyde + L-Glutamate  (cytosol)
   Genes: k141_48_43
2. L aspartate semialdehyde dehydrogenase  NADP
   L-Aspartate 4-semialdehyde + H2O + NADP+ -> L-Aspartate + 2 H+ + NADPH  (cytosol)
   Genes: k141_67_4

ROS Detoxification
1. Catalase, EC 1.11.1.21, 1.11.1.6
   2 Hydrogen peroxide -> 2 H2O + O2  (cytosol)
   Genes: k141_75_48 or k141_76_106
2. Superoxide dismutase, EC 1.15.1.1
   2 H+ + 2 Superoxide anion -> Hydrogen peroxide + O2  (cytosol)
   Genes: k141_154_39 or k141_75_9

Glycerolipid Synthesis
1. CDAPPA HP, EC 3.6.1.26
   CDP-Diacylglycerol Hp specific + H2O -> CMP + 2 H+ + Phosphatidic acid Hp specific  (cytosol)
   Genes: k141_75_20
2. DASYN HP, EC 2.7.7.41
   CTP + H+ + Phosphatidic acid Hp specific <-> CDP-Diacylglycerol Hp specific + Diphosphate  (cytosol)
   Genes: k141_3_3

Other Amino Acid Metabolism
1. Choline dehydrogenase, EC 1.1.1.1
   Choline + NAD+ -> Betaine aldehyde + H+ + NADH  (cytosol)
   Genes: k141_253_2 or k141_264_11
2. NH4OH dissociation
   H+ + Ammonium hydroxide <-> H2O + Ammonium  (cytosol)

Other function
1. Choline dehydrogenase  FAD dependent, EC 1.1.99.1
   Choline + FAD -> Betaine aldehyde + FADH2  (cytosol)
   Genes: k141_222_168

Carbon metabolism
1. MNXR26399
   Carbon monoxide + 2 Oxidized ferredoxin + H2O <-> CO2 + 2 Reduced ferredoxin + 2 H+  (cytosol)
   Genes: k141_265_5 and k141_265_7

Sulfite metabolism
1. Cyanide sulfurtransferase, EC 2.8.1.1
   Hydrogen cyanide + Thiosulfate -> H+ + Sulfite + Thiocyanate  (cytosol)
   Genes: k141_138_68 or k141_222_82 or k141_67_11 or k141_76_80
2. 3-Mercaptopyruvate:Cyanide Sulfurtransferase
   Mercaptopyruvate + Sulfite -> Pyruvate + Thiosulfate  (cytosol)
   Genes: k141_76_80

UTP/CTP de novo Synthesis
1. DHORD3, EC 1.3.3.1
   (S)-Dihydroorotate + Menaquinone 6 -> Menaquinol 6 + Orotate  (cytosol)
   Genes: k141_245_181

Alternate Carbon, Ascorbate and Aldarate Metabolism
1. 2 5 diketo D gluconate reductase
   2,5-diketo-D-gluconate + H+ + NADPH -> 2-Dehydro-D-gluconate + NADP+  (cytosol)
   Genes: k141_91_3

Pyrimidine catabolism
1. Dihydrouracil dehydrogenase (NADP), EC 1.3.1.2
   5,6-dihydrouracil + NADP+ <-> H+ + NADPH + Uracil  (cytosol)
   Genes: k141_218_14 or (k141_218_14 and k141_44_10)

Methionine Salvage
1. Enolase-phosphatase E1, EC 3.1.3.77
   2,3-diketo-5-methylthio-1-phosphopentane + H2O -> 1,2-Dihydroxy-5-(methylthio)pent-1-en-3-one + Phosphate  (cytosol)

Methane metabolism
1. Formate dehydrogenase, EC 1.2.1.2
   Formate + NAD+ -> CO2 + NADH  (cytosol)
   Genes: k141_122_24 or k141_138_30 or k141_141_39 or k141_268_1 or k141_43_125 or k141_76_137 or (k141_224_7 and k141_268_1) or (k141_224_10 and k141_224_11 and k141_224_12 and k141_224_9)

Photosynthesis
1. Ferredoxin---NADP+ reductase, EC 1.18.1.2
   2 Reduced ferredoxin + H+ + NADP+ <-> 2 Oxidized ferredoxin + NADPH  (cytosol)
   Genes: k141_226_24 or (k141_226_24 and k141_245_179)

Cholesterol metabolism
1. Farnesyltranstransferase, EC 2.5.1.29
   Farnesyl diphosphate + Isopentenyl diphosphate -> Geranylgeranyl diphosphate + Diphosphate  (cytosol)
   Genes: k141_243_26 or k141_33_39 or k141_44_36

Putative Transporters
1. D-glucarate transport via proton symport, reversible
   D-Glucarate [extracellular space] + H+ [extracellular space] -> D-Glucarate [cytosol] + H+ [cytosol]
   Genes: k141_316_87
2. 4-aminobutyrate/glutamate antiport
   4-Aminobutanoate [cytosol] + L-Glutamate [extracellular space] <-> 4-Aminobutanoate [extracellular space] + L-Glutamate [cytosol]
   Genes: k141_23_2

Glucan Metabolism
1. Glucan hydrolysis by beta-1,4- and beta-1,3 glucosidase
   Beta-1,3/1,4-glucan (Barley, n=4, Glc beta1->3,4 Glc) + 3 H2O -> 4 D-Glucose  (cytosol)
   Genes: k141_68_17
2. Glucan hydrolysis by beta-1,4- and beta-1,3 glucosidase
   Beta-1,3/1,4-glucan (Barley, n=6, Glc beta1->3,4 Glc) + 5 H2O -> 6 D-Glucose  (cytosol)
   Genes: k141_68_17

Calvin cycle/Pentose phosphate pathway
1. Glyoxalase I; Ni-dependent, EC 4.4.1.5
   (R)-S-Lactoylglutathione <-> Reduced glutathione + Methylglyoxal  (cytosol)
   Genes: k141_154_44

Hydrogen production
1. Bidirectional [NiFe] Hydrogenase, EC 1.12.1.3, 1.12.1.5
   H+ + NADPH <-> Hydrogen + NADP+  (cytosol)
   Genes: k141_109_7 and k141_245_154

Phenylacetyl-CoA pathway
1. 3-hydroxyadipyl-CoA dehydrogenase
   (3S)-3-Hydroxyadipyl-CoA -> Hydrogen + 3-Oxoadipyl-CoA  (cytosol)
   Genes: k141_90_5

Teichoic acid biosynthesis
1. Trans-hexaprenyltranstransferase, EC 2.5.1.-
   All trans Hexaprenyl diphosphate + Isopentenyl diphosphate -> All-trans-Heptaprenyl diphosphate + Diphosphate  (cytosol)
   Genes: k141_44_36

Tyrosine metabolism
1. 2-hydroxyhepta-2,4-diene-1,7-dioate isomerase
   2-Hydroxyhepta-2-4-dienedioate <-> 2-Oxohept-3-ene-1,7-dioate  (cytosol)
   Genes: k141_286_7
2. 2-oxo-hept-3-ene-1,7-dioate hydratase, EC 4.2.1.-
   2-Oxohept-3-ene-1,7-dioate + H2O -> 2,4-Dihydroxyhept-2-enedioate  (cytosol)
   Genes: k141_273_9

Citrate cycle (TCA cycle)
1. Isocitrate dehydrogenase (NAD), EC 1.1.1.286, 1.1.1.41
   Isocitrate + NAD+ <-> 2-Oxoglutarate + CO2 + NADH  (cytosol)
   Genes: k141_245_5

Fatty acid elongation
1. B-ketoacyl synthetase (palmitate, n-C16:0), EC 2.3.1.41, 2.3.1.85
   Acetyl-CoA + 20 H+ + 7 Malonyl CoA + 14 NADPH -> 7 CO2 + 8 CoA + 6 H2O + Hexadecanoate (n-C16:0) + 14 NADP+  (cytosol)
   Genes: k141_275_22 or (k141_245_50 and k141_245_54) or (k141_245_50 and k141_245_52 and k141_245_53 and k141_48_25) or (k141_154_78 and k141_245_50 and k141_245_52 and k141_245_53 and k141_245_54 and k141_33_45)

Laminarine Metabolism
1. Laminaribiase
   H2O + Laminaribiose -> 2 D-Glucose  (cytosol)
   Genes: k141_68_17

Cofactor and Prosthetic Group Biosynthesis, Terpenoid backbone biosynthesis
1. 2-C-methyl-D-erythritol 4-phosphate cytidylyltransferase
   2-C-methyl-D-erythritol 4-phosphate + CTP + H+ -> 4-(cytidine 5'-diphospho)-2-C-methyl-D-erythritol + Diphosphate  (cytosol)
   Genes: k141_67_93

Inositol phosphate metabolism
1. Myo Inositol 1 phosphate synthase, EC 5.5.1.4
   D-Glucose 6-phosphate -> 1D-myo-Inositol 1-phosphate  (cytosol)
   Genes: k141_162_1

1 2 Propanediol Catabolism
1. Methylmalonate-semialdehyde dehydrogenase (propanol), EC 1.2.1.87
   CoA + NAD+ + Propanal -> H+ + NADH + Propanoyl-CoA  (cytosol)
   Genes: k141_120_12 or k141_273_10 or k141_288_43

Inositol Metabolism
1. Methylmalonate-semialdehyde dehydrogenase (malonic semialdehyde), EC 1.2.1.18, 1.2.1.27
   CoA + Malonate semialdehyde + NAD+ -> Acetyl-CoA + CO2 + NADH  (cytosol)
   Genes: k141_120_12 or k141_288_43

Mannitol Metabolism
1. Mannitol dehydrogenase (fructose), EC 1.1.1.11, 1.1.1.67
   D-Mannitol + NAD+ -> D-Fructose + H+ + NADH  (cytosol)
   Genes: k141_134_54
2. Mannitol dehydrogenase, EC 1.1.1.255
   D-Mannitol + NAD+ <-> H+ + D-Mannose + NADH  (cytosol)
   Genes: k141_134_54

Cofactor biosynthesis: Folate biosynthesis
1. 5, 10 methylenetetrahydrofolate reductase NADPH, EC 1.5.1.20
   2 H+ + 5,10-Methylenetetrahydrofolate + NADPH -> 5-Methyltetrahydrofolate + NADP+  (cytosol)
   Genes: k141_86_10

Nitrite metabolism
1. NAR_syn_2
   Reduced ferredoxin + 2 H+ + Nitrate -> Oxidized ferredoxin + H2O + Nitrite  (cytosol)
   Genes: k141_122_24
2. NTRARz
   Nitrate + Reduced thioredoxin -> H2O + Nitrite + Oxidized thioredoxin  (cytosol)
   Genes: k141_216_22

Other
1. Ammomnium proton dissociation
   H+ + Ammonia <-> Ammonium  (cytosol)
   Genes: none (spontaneous)

NO3 transport
1. Nitrate transport, extracellular
   Nitrate [extracellular space] <-> Nitrate [cytosol]
   Genes: k141_115_42 or k141_115_61

Biomass and maintenance functions
1. Nucleoside-triphosphatase (ATP), EC 3.6.1.15, 3.6.1.3, 3.6.1.5, 3.6.1.8, 3.6.3.1, 3.6.3.10, 3.6.3.11, 3.6.3.12, 3.6.3.14, 3.6.3.15, 3.6.3.16, 3.6.3.17, 3.6.3.18, 3.6.3.19, 3.6.3.2, 3.6.3.20, 3.6.3.21, 3.6.3.22, 3.6.3.23, 3.6.3.24, 3.6.3.25, 3.6.3.26, 3.6.3.27, 3.6.3.28, 3.6.3.29, 3.6.3.3, 3.6.3.30, 3.6.3.31, 3.6.3.32, 3.6.3.33, 3.6.3.34, 3.6.3.35, 3.6.3.36, 3.6.3.37, 3.6.3.38, 3.6.3.39, 3.6.3.4, 3.6.3.40, 3.6.3.41, 3.6.3.42, 3.6.3.43, 3.6.3.44, 3.6.3.46, 3.6.3.47, 3.6.3.48, 3.6.3.49, 3.6.3.5, 3.6.3.50, 3.6.3.51, 3.6.3.52, 3.6.3.53, 3.6.3.54, 3.6.3.6, 3.6.3.7, 3.6.3.8, 3.6.3.9, 3.6.4.1, 3.6.4.10, 3.6.4.11, 3.6.4.12, 3.6.4.13, 3.6.4.2, 3.6.4.3, 3.6.4.4, 3.6.4.5, 3.6.4.6, 3.6.4.7, 3.6.4.8, 3.6.4.9
   ATP + H2O -> ADP + H+ + Phosphate  (cytosol)
   Genes: k141_184_101 or k141_43_40
2. ATP maintenance requirement, EC 3.6.1.15, 3.6.1.3, 3.6.1.5
   ATP + H2O -> ADP + H+ + Phosphate  (cytosol)

Porphyrin and chlorophyll metabolism
1. PC2DHG
   Dihydrosirohydrochlorin + NADP+ -> H+ + NADPH + Sirohydrochlorin  (cytosol)
   Genes: k141_222_31

Gluconeogenesis
1. Pyruvate dehydrogenase (lipoamide), EC 1.2.4.1
   H+ + Lipoamide + Pyruvate -> S-Acetyldihydrolipoamide + CO2  (cytosol)
   Genes: k141_302_23 or (k141_125_160 and k141_302_23) or (k141_125_160 and k141_302_23 and k141_65_6)
2. Pyruvate dehydrogenase (dihydrolipoamide) reversible, EC 2.3.1.12, 2.3.1.168
   S-Acetyldihydrolipoamide + CoA <-> Acetyl-CoA + Dihydrolipoamide  (cytosol)
   Genes: k141_125_160 or k141_302_22

Phenylalanine metabolism
1. Phenethylamine oxidase, EC 1.4.3.21, 1.4.3.22, 1.4.3.4, 1.4.3.6
   H2O + O2 + Phenethylamine -> Hydrogen peroxide + Ammonium + Phenylacetaldehyde  (cytosol)
2. D Amino acid dehydrogenase  phe D
   FAD + H2O + D-phenylalanine + 2 H+ -> FADH2 + Ammonium + Phenylpyruvate  (cytosol)
   Genes: k141_286_17

Aromatic Compounds Degradation, Phenylacetyl CoA Catabolom
1. Phenethylamine pqq  oxidoreductase  deaminating
   H2O + Phenethylamine + Pyrroloquinoline-quinone -> Ammonium + Phenylacetaldehyde + Reduced pyrroloquinoline-quinone  (periplasm)

Pyruvate metabolism/TCA Reactions
1. Phosphoenolpyruvate carboxylase
   Bicarbonate + Phosphoenolpyruvate -> Oxaloacetate + Phosphate  (cytosol)
   Genes: k141_75_61

Glyoxylate Biosynthesis
1. PHCHGS
   L 1 Pyrroline 3 hydroxy 5 carboxylate + H2O + H+ <-> L 4 Hydroxyglutamate semialdehyde  (cytosol)

Aromatic Compounds Degradation, Homogentisate pathway
1. L Phenylalanine tetrahydrobiopterinoxygen oxidoreductase  Tetrahydromonapterin
   O2 + L-Phenylalanine + Tetrahydromonapterin -> Dihydromonapterin + H2O + L-Tyrosine  (cytosol)

Phosphonate and phosphate metabolism
1. PHNO
   H2O + NAD+ + Phosphonate <-> 3 H+ + NADH + Phosphate  (cytosol)
   Genes: k141_43_101 or k141_43_102

CoA Biosynthesis
1. 4'-Phosphopantothenate:L-cysteine ligase, EC 6.3.2.5
   D-4'-Phosphopantothenate + ATP + L-Cysteine -> N-((R)-4-Phosphopantothenoyl)-L-cysteine + AMP + H+ + Diphosphate  (cytosol)
   Genes: k141_319_35

Amino acid metabolism: Proline and Arginine metabolism
1. Prolyl 4-hydroxylase, EC 1.14.11.2
   2-Oxoglutarate + O2 + L-Proline -> Trans 4 Hydroxy L proline + CO2 + Succinate  (cytosol)

Translation
1. Pseudouridylate synthase
   Alpha-D-Ribose 5-phosphate + Uracil -> H2O + Pseudouridine 5 phosphate  (cytosol)
   Genes: k141_245_59 or k141_36_2

Vitamin B6 metabolism
1. Pyridoxine:NADP+ 4-oxidoreductase, EC 1.1.1.65
   H+ + NADPH + Pyridoxal -> NADP+ + Pyridoxine  (cytosol)
   Genes: k141_243_28 or k141_76_67

Raffinose Metabolism
1. Raffinose hydrolyzing enzyme, EC 3.2.1.26
   H2O + Raffinose -> D-Fructose + Melibiose  (cytosol)

siderophore biosynthesis
1. Salicylate synthase, EC 4.2.99.21
   Isochorismate -> Pyruvate + Salicylate  (cytosol)
   Genes: k141_275_29

superoxide radicals degradation
1. Superoxide dismutase, EC 1.15.1.1
   2 H+ + 2 Superoxide anion -> Hydrogen peroxide + O2  (periplasm)
   Genes: k141_154_49

FUM transport
1. Succinate:fumarate antiporter
   Fumarate [extracellular space] + Succinate [cytosol] <-> Fumarate [cytosol] + Succinate [extracellular space]
   Genes: k141_43_63

Sulfur Cysteine and methionine metabolism
1. Ferredoxin-sulfite reductase, EC 1.8.7.1
   6 Reduced ferredoxin + 8 H+ + Sulfite -> 6 Oxidized ferredoxin + 3 H2O + Hydrogen sulfide  (cytosol)
   Genes: k141_67_110

Aminosugar metabolism
1. UDP-N-acetyl-D-glucosamine 2-epimerase (Hydrolysis), EC 3.2.1.183, 5.1.3.14, 5.1.3.7
   H2O + UDP-N-acetyl-D-glucosamine <-> N-Acetyl-D-mannosamine + H+ + UDP  (cytosol)
   Genes: k141_210_52 or k141_210_57 or k141_98_21
2. UDP-N-acetylglucosamine 4-epimerase, EC 5.1.3.2, 5.1.3.7
   UDP-N-acetyl-D-glucosamine <-> UDP-N-acetyl-D-galactosamine  (cytosol)
   Genes: k141_125_123 or k141_210_52

UREA CYCLE
1. Urease, EC 3.5.1.5
   H2O + 2 H+ + Urea -> CO2 + 2 Ammonium  (cytosol)
   Genes: k141_67_67